Carotenoid biosynthesis in an organism or community that the file does not name
Subsystem of MEint1363 (celawson87/reverseEcology), a genome-scale metabolic model of an organism or community that the file does not name. It holds 3 reactions and 1 gene.
The model file names no subsystems; reactions are grouped by the subsystem or pathway that their identifiers have in BiGG, VMH, KEGG or MetaCyc, so a group may be only a fragment of its pathway.

1. Geranylgeranyl-diphosphate:geranylgeranyl-diphosphate, EC 2.5.1.32, 2.5.1.99
   2 Geranylgeranyl diphosphate => PPi + Prephytoene diphosphate  (cytosol)
   Genes: MEint1363_CDS_1596

2. prephytoene diphosphate:geranylgeranyl-diphosphate, EC 2.5.1.32
   Prephytoene diphosphate => PPi + Phytoene  (cytosol)
   Genes: MEint1363_CDS_1596

3. prephytoene diphosphate:geranylgeranyl-diphosphate, EC 2.5.1.32
   Prephytoene diphosphate => PPi + 15-cis-Phytoene  (cytosol)
   Genes: MEint1363_CDS_1596